One subsystem of AGORA2 Escherichia coli DEC10B, a genome-scale metabolic model of Escherichia coli DEC10B, version 2.01: 7 reactions and 6 genes.

1. carbamate hydro-lyase, EC 4.2.1.104
   Cyanate + H2O -> Carbamate  (cytosol)
   Genes: BE88_RS03340 or WP_000616241.1

2. carbamate hydro-lyase, EC 4.2.1.104
   Carbamate + 2 H+ <-> CO2 + Ammonium  (cytosol)
   Genes: WP_000616241.1 or BE88_RS03340

3. Cyanate C-N-lyase
   Cyanate + H+ + Bicarbonate <-> Carbamate + CO2  (cytosol)
   Genes: WP_000616241.1 or BE88_RS03340

4. NADH:hydroxylamine oxidoreductase
   H2O + NAD+ + Ammonium <-> 2 H+ + Hydroxylamine + NADH  (cytosol)
   Genes: BE88_RS06895 or WP_000458809.1

5. nitric oxide dioxygenase, EC 1.14.12.17
   NADH + 2 Nitric oxide + 2 O2 -> H+ + NAD+ + 2 Nitrate  (cytosol)
   Genes: 868181.3.3933_88.peg

6. nitric oxide dioxygenase, EC 1.14.12.17
   NADPH + 2 Nitric oxide + 2 O2 -> H+ + NADP+ + 2 Nitrate  (cytosol)
   Genes: 868181.3.3933_88.peg

7. Ureidoglycolate hydrolase, EC 3.5.3.19
   H2O + 2 H+ + (-)-Ureidoglycolate -> CO2 + glyoxylate + 2 Ammonium  (cytosol)
   Genes: BE88_RS04340

Subsystem: Nitrogen metabolism